One subsystem of AGORA2 Bacteroides vulgatus ERR2230134, a genome-scale metabolic model of Bacteroides vulgatus ERR2230134, version 2.01: 8 reactions and 4 genes.

reaction | equation | compartment | EC | gene rule | PMID
N-acetylglutamate synthase | Acetyl-CoA + L-glutamate => N-acetyl-L-glutamate(2-) + CoA + H+ | cytosol | 2.3.1.1 | - | -
Acetylornithine deacetylase, reversible | N(2)-acetyl-L-ornithine + H2O <=> Acetate + Ornithine | cytosol | 3.5.1.14, 3.5.1.16 | ERR2230134.contigs.RAST.CDS.453 | -
ornithine carbamoyltransferase | Carbamoyl phosphate + Ornithine <=> L-citrulline + H+ + phosphate | cytosol | 2.1.3.3 | ERR2230134.contigs.RAST.CDS.4053 | -
Ornithine Decarboxylase | H+ + Ornithine => CO2 + Putrescine | cytosol | 4.1.1.17 | - | -
Spermidine Synthase | S-Adenosylmethioninamine + Putrescine => 5-Methylthioadenosine + H+ + Spermidine | cytosol | 2.5.1.16 | - | -
N-acetyl-g-glutamyl-phosphate reductase | 2-acetamido-5-oxopentanoate + NADP+ + phosphate <=> N-acetyl-L-gamma-glutamyl phosphate(3-) + H+ + NADPH | cytosol | 1.2.1.38 | ERR2230134.contigs.RAST.CDS.4012 | -
Arginase | L-arginine + H2O => Ornithine + Urea | cytosol | 3.5.3.1 | ERR2230134.contigs.RAST.CDS.2555 | -
L-Glutamate 5-Semialdehyde Dehydratase (Spontaneous) | L-Glutamate 5-semialdehyde => 1-Pyrroline-5-carboxylate + H2O + H+ | cytosol | - | - | -

Subsystem: Urea cycle